Gut microbiome atlas model msp_0168: Vitamin B6 metabolism
Organism: Firmicutes bacterium CAG:194 (metagenomic species pangenome msp_0168)
9 reactions.
The model file names no subsystems; reactions are grouped by the subsystem or pathway that their identifiers have in BiGG, VMH, KEGG or MetaCyc, so a group may be only a fragment of its pathway.

1. ATP:pyridoxal 5'-phosphotransferase, EC 2.7.1.35
   ATP + Pyridoxal -> ADP + Pyridoxal phosphate  (cytosol)

2. Pyridoxine:NADP+ 4-oxidoreductase, EC 1.1.1.65
   NADPH + H+ + Pyridoxal -> NADP + Pyridoxol  (cytosol)

3. ATP:pyridoxal 5'-phosphotransferase, EC 2.7.1.35
   ATP + Pyridoxol -> ADP + Pyridoxine phosphate  (cytosol)

4. ATP:pyridoxal 5'-phosphotransferase, EC 2.7.1.35
   ATP + PM -> ADP + Pyridoxamine phosphate  (cytosol)

5. O-Phospho-4-hydroxy-L-threonine:2-oxoglutarate aminotransferase, EC 2.6.1.52
   2-Oxoglutarate + 4-(Phosphonooxy)-threonine <-> L-Glutamate + 2-Oxo-3-hydroxy-4-phosphobutanoate  (cytosol)

6. O-Phospho-4-hydroxy-L-threonine phospho-lyase (adding water), EC 4.2.3.1
   H2O + 4-(Phosphonooxy)-threonine -> Phosphate + H+ + 4-Hydroxy-L-threonine  (cytosol)

7. NAD-dependent threonine 4-phosphate dehydrogenase, EC 1.1.1.262
   NAD + 4-(Phosphonooxy)-threonine <-> NADH + H+ + 2-Amino-3-oxo-4-phosphonooxybutyrate  (cytosol)

8. rxn05116
   H+ + 2-Amino-3-oxo-4-phosphonooxybutyrate -> CO2 + 3-Amino-2-oxopropyl phosphate  (cytosol)

9. pyridoxine 5'-phosphate synthase, EC 2.6.99.2
   1-deoxy-D-xylulose5-phosphate + 3-Amino-2-oxopropyl phosphate -> 2 H2O + Phosphate + 2 H+ + Pyridoxine phosphate  (cytosol)